A KEGG organism pathway
Organism: Hahella chejuensis (Prokaryotes > Bacteria > other Gammaproteobacteria > Hahella) (part 2 of 2)
Projected from a reference pathway through KEGG orthologs, so not all of it need apply to this organism.

## Reaction sequence 15
(9) Cobalt-precorrin 6 => Cobalt-dihydro-precorrin 6. Cobalt-precorrin 6 + NADH + H+ <=> Cobalt-dihydro-precorrin 6 + NAD+ (R05812, EC 1.3.1.106). Catalysed by precorrin-6A/cobalt-precorrin-6A reductase: cobK (HCH_06470).
(10) Cobalt-dihydro-precorrin 6 => Cobalt-precorrin 7. Cobalt-dihydro-precorrin 6 + S-Adenosyl-L-methionine <=> Cobalt-precorrin 7 + S-Adenosyl-L-homocysteine + CO2 (R07774, EC 2.1.1.196). Catalysed by precorrin-6B C5,15-methyltransferase / cobalt-precorrin-6B C5,C15-methyltransferase: cobL (HCH_06474).
(11) Cobalt-precorrin 7 => Cobalt-precorrin 8. Cobalt-precorrin 7 + S-Adenosyl-L-methionine <=> Cobalt-precorrin 8 + S-Adenosyl-L-homocysteine (R07775, EC 2.1.1.289). Catalysed by precorrin-6B C5,15-methyltransferase / cobalt-precorrin-6B C5,C15-methyltransferase: cobL.
(12) Cobalt-precorrin 8 <=> Cobyrinate (R05814, EC 5.4.99.60). Catalysed by precorrin-8X/cobalt-precorrin-8 methylmutase: cobH (HCH_06473).
(13) Cobyrinate => Cob(II)yrinate a,c diamide. Cobyrinate + 2 L-Glutamine + 2 ATP + 2 H2O <=> Cob(II)yrinate a,c diamide + 2 L-Glutamate + 2 ADP + 2 Orthophosphate (R05815, EC 6.3.5.11). Catalysed by cobyrinic acid a,c-diamide synthase: cbiA (HCH_06468).

## Reaction sequence 16 (genes listed for only part of it)
(1) Uroporphyrinogen III => Precorrin 2. Reaction R03194 (cysG, hemX), as in step 6 of reaction sequence 4.
(2) Precorrin 2 => Precorrin 3A. S-Adenosyl-L-methionine + Precorrin 2 <=> S-Adenosyl-L-homocysteine + Precorrin 3A + H+ (R03948, EC 2.1.1.130). Catalysed by precorrin-2/cobalt-factor-2 C20-methyltransferase: cobI.
(3) Precorrin 3A => Precorrin 3B. Reaction R05217. No gene is listed for this step.
(4) Precorrin 3B => Precorrin 4. S-Adenosyl-L-methionine + Precorrin 3B <=> S-Adenosyl-L-homocysteine + Precorrin 4 (R05180, EC 2.1.1.131). Catalysed by precorrin-3B C17-methyltransferase / cobalt-factor III methyltransferase: cobJ.
(5) Precorrin 4 => Precorrin 5. S-Adenosyl-L-methionine + Precorrin 4 <=> S-Adenosyl-L-homocysteine + Precorrin 5 (R05181, EC 2.1.1.133). Catalysed by precorrin-4/cobalt-precorrin-4 C11-methyltransferase: cobM.
(6) Precorrin 5 => Precorrin 6X. Reaction R05219. No gene is listed for this step.
(7) Precorrin 6X => Precorrin 6Y. Precorrin 6Y + NADP+ <=> Precorrin 6X + NADPH + H+ (R05150, EC 1.3.1.54). Catalysed by precorrin-6A/cobalt-precorrin-6A reductase: cobK.
(8) Precorrin 6Y => Precorrin 8X. 2 S-Adenosyl-L-methionine + Precorrin 6Y <=> 2 S-Adenosyl-L-homocysteine + Precorrin 8X + CO2 (R05149, EC 2.1.1.132). Catalysed by precorrin-6B C5,15-methyltransferase / cobalt-precorrin-6B C5,C15-methyltransferase: cobL.
(9) Precorrin 8X <=> Hydrogenobyrinate (R05177, EC 5.4.99.61). Catalysed by precorrin-8X/cobalt-precorrin-8 methylmutase: cobH.
(10) Hydrogenobyrinate => Hydrogenobyrinate a,c diamide. Hydrogenobyrinate + 2 L-Glutamine + 2 ATP + 2 H2O <=> Hydrogenobyrinate a,c diamide + 2 Orthophosphate + 2 L-Glutamate + 2 ADP (R05224, EC 6.3.5.9). Catalysed by cobyrinic acid a,c-diamide synthase: cbiA.
(11) Hydrogenobyrinate a,c diamide => Cob(II)yrinate a,c diamide. Hydrogenobyrinate a,c diamide + Cobalt ion + ATP + H2O <=> Cob(II)yrinate a,c diamide + Orthophosphate + ADP + H+ (R05227, EC 6.6.1.2). Catalysed by cobaltochelatase CobN: cobN (HCH_06504).

## Reaction sequence 17 (genes listed for only part of it)
(1) GTP => 2,5-Diamino-6-(5-phospho-D-ribosylamino)pyrimidin-4(3H)-one. GTP + 4 H2O <=> Formate + 2,5-Diamino-6-(5-phospho-D-ribosylamino)pyrimidin-4(3H)-one + 2 Orthophosphate (R00425, EC 3.5.4.25). Catalysed by GTP cyclohydrolase II: HCH_05867; 3,4-dihydroxy 2-butanone 4-phosphate synthase / GTP cyclohydrolase II: HCH_05955.
(2) 2,5-Diamino-6-(5-phospho-D-ribosylamino)pyrimidin-4(3H)-one => 5-Amino-6-(5'-phosphoribosylamino)uracil. 2,5-Diamino-6-(5-phospho-D-ribosylamino)pyrimidin-4(3H)-one + H2O <=> 5-Amino-6-(5'-phosphoribosylamino)uracil + Ammonia (R03459, EC 3.5.4.26). Catalysed by diaminohydroxyphosphoribosylaminopyrimidine deaminase / 5-amino-6-(5-phosphoribosylamino)uracil reductase: ribD (HCH_05957).
(3) 5-Amino-6-(5'-phosphoribosylamino)uracil => 5-Amino-6-(5'-phospho-D-ribitylamino)uracil. 5-Amino-6-(5'-phospho-D-ribitylamino)uracil + NADP+ <=> 5-Amino-6-(5'-phosphoribosylamino)uracil + NADPH + H+ (R03458, EC 1.1.1.193). Catalysed by diaminohydroxyphosphoribosylaminopyrimidine deaminase / 5-amino-6-(5-phosphoribosylamino)uracil reductase: ribD.
(4) 5-Amino-6-(5'-phospho-D-ribitylamino)uracil => 5-Amino-6-(1-D-ribitylamino)uracil. Reaction R07280. No gene is listed for this step.
(5) New starting compound: D-Ribulose 5-phosphate => L-3,4-Dihydroxybutan-2-one 4-phosphate. D-Ribulose 5-phosphate <=> L-3,4-Dihydroxybutan-2-one 4-phosphate + Formate (R07281, EC 4.1.99.12). Catalysed by 3,4-dihydroxy 2-butanone 4-phosphate synthase: ribB (HCH_01388); 3,4-dihydroxy 2-butanone 4-phosphate synthase / GTP cyclohydrolase II: HCH_05955.
(6) 5-Amino-6-(1-D-ribitylamino)uracil + L-3,4-Dihydroxybutan-2-one 4-phosphate => 6,7-Dimethyl-8-(D-ribityl)lumazine. 5-Amino-6-(1-D-ribitylamino)uracil + L-3,4-Dihydroxybutan-2-one 4-phosphate <=> 6,7-Dimethyl-8-(D-ribityl)lumazine + 2 H2O + Orthophosphate (R04457, EC 2.5.1.78). Catalysed by 6,7-dimethyl-8-ribityllumazine synthase: ribH (HCH_05954).
(7) 6,7-Dimethyl-8-(D-ribityl)lumazine => Riboflavin. 2 6,7-Dimethyl-8-(D-ribityl)lumazine <=> Riboflavin + 5-Amino-6-(1-D-ribitylamino)uracil (R00066, EC 2.5.1.9). Catalysed by riboflavin synthase: ribE1 (HCH_02673), ribE2 (HCH_05956).
(8) Riboflavin => FMN. ATP + Riboflavin <=> ADP + FMN (R00549, EC 2.7.1.26). Catalysed by riboflavin kinase / FMN adenylyltransferase: ribF (HCH_05934).
(9) FMN => FAD. ATP + FMN <=> Diphosphate + FAD (R00161, EC 2.7.7.2). Catalysed by riboflavin kinase / FMN adenylyltransferase: ribF.

## Reaction sequence 18 (genes listed for only part of it)
(1) Chorismate <=> 4-Hydroxybenzoate. Reaction R01302. No gene is listed for this step.
(2) 4-Hydroxybenzoate + all-trans-Polyprenyl diphosphate => 4-Hydroxy-3-polyprenylbenzoate. all-trans-Polyprenyl diphosphate + 4-Hydroxybenzoate <=> 4-Hydroxy-3-polyprenylbenzoate + Diphosphate (R05000, EC 2.5.1.39). Catalysed by 4-hydroxybenzoate polyprenyltransferase: ubiA (HCH_00773).
(3) 4-Hydroxy-3-polyprenylbenzoate => 2-Polyprenylphenol. 2-Polyprenylphenol + CO2 <=> 4-Hydroxy-3-polyprenylbenzoate (R04985, EC 4.1.1.98). Catalysed by 4-hydroxy-3-polyprenylbenzoate decarboxylase: ubiD (HCH_00286); flavin prenyltransferase: HCH_05796.
(4) 2-Polyprenylphenol => 2-Polyprenyl-6-hydroxyphenol. 2-Polyprenylphenol + NADPH + H+ + Oxygen <=> 2-Polyprenyl-6-hydroxyphenol + NADP+ + H2O (R08768, EC 1.14.13.240). Catalysed by 2-polyprenylphenol 6-hydroxylase: ubiF (HCH_01072).
(5) 2-Polyprenyl-6-hydroxyphenol => 2-Polyprenyl-6-methoxyphenol. 2-Polyprenyl-6-hydroxyphenol + S-Adenosyl-L-methionine <=> 2-Polyprenyl-6-methoxyphenol + S-Adenosyl-L-homocysteine (R08769, EC 2.1.1.222). Catalysed by 2-polyprenyl-6-hydroxyphenyl methylase / 3-demethylubiquinone-9 3-methyltransferase: ubiG1 (HCH_04357).
(6) 2-Polyprenyl-6-methoxyphenol => 2-Methoxy-6-all-trans-polyprenyl-1,4-benzoquinol. 2-Polyprenyl-6-methoxyphenol + Oxygen <=> 2-Methoxy-6-all-trans-polyprenyl-1,4-benzoquinol + H2O (R12658, EC 1.14.13.-). Catalysed by 2-octaprenyl-6-methoxyphenol hydroxylase: ubiH (HCH_01071).
(7) 2-Methoxy-6-all-trans-polyprenyl-1,4-benzoquinol => 5-Methoxy-2-methyl-3-(all-trans-polyprenyl)benzene-1,4-diol. S-Adenosyl-L-methionine + 2-Methoxy-6-all-trans-polyprenyl-1,4-benzoquinol <=> S-Adenosyl-L-homocysteine + 5-Methoxy-2-methyl-3-(all-trans-polyprenyl)benzene-1,4-diol (R09737, EC 2.1.1.201). Catalysed by demethylmenaquinone methyltransferase / 2-methoxy-6-polyprenyl-1,4-benzoquinol methylase: ubiE (HCH_01082).
(8) 5-Methoxy-2-methyl-3-(all-trans-polyprenyl)benzene-1,4-diol => 3-Demethylubiquinol. 5-Methoxy-2-methyl-3-(all-trans-polyprenyl)benzene-1,4-diol + Reduced acceptor + Oxygen <=> 3-Demethylubiquinol + Acceptor + H2O (R12067, EC 1.14.99.60). Catalysed by 3-demethoxyubiquinol 3-hydroxylase: HCH_00760; 3-demethoxyubiquinol 3-hydroxylase: HCH_05452.
(9) 3-Demethylubiquinol => Ubiquinol. S-Adenosyl-L-methionine + 3-Demethylubiquinol <=> S-Adenosyl-L-homocysteine + Ubiquinol (R12657, EC 2.1.1.64). Catalysed by 2-polyprenyl-6-hydroxyphenyl methylase / 3-demethylubiquinone-9 3-methyltransferase: ubiG1.

## Reaction sequence 19 (genes listed for only part of it)
(1) Sulfur-carrier protein => Adenylyl-[sulfur-carrier protein]. Reaction R07459. No gene is listed for this step.
(2) Adenylyl-[sulfur-carrier protein] => Thiocarboxy-[sulfur-carrier protein]. [Enzyme]-S-sulfanylcysteine + Adenylyl-[sulfur-carrier protein] + Reduced acceptor <=> AMP + Thiocarboxy-[sulfur-carrier protein] + [Enzyme]-cysteine + Acceptor (R07461, EC 2.8.1.4). Catalysed by tRNA uracil 4-sulfurtransferase: thiI (HCH_00653).
(3) New starting compound: Glycine => Iminoglycine. Glycine + Oxygen <=> Iminoglycine + Hydrogen peroxide (R07463, EC 1.4.3.19). Catalysed by glycine oxidase: thiO (HCH_00138).
(4) 1-Deoxy-D-xylulose 5-phosphate + Iminoglycine + Thiocarboxy-[sulfur-carrier protein] => 2-[(2R,5Z)-2-Carboxy-4-methylthiazol-5(2H)-ylidene]ethyl phosphate. 1-Deoxy-D-xylulose 5-phosphate + Iminoglycine + Thiocarboxy-[sulfur-carrier protein] <=> 2-[(2R,5Z)-2-Carboxy-4-methylthiazol-5(2H)-ylidene]ethyl phosphate + Sulfur-carrier protein + 2 H2O (R10247, EC 2.8.1.10). Catalysed by thiazole synthase: thiG (HCH_00140).
(5) 2-[(2R,5Z)-2-Carboxy-4-methylthiazol-5(2H)-ylidene]ethyl phosphate => 2-(2-Carboxy-4-methylthiazol-5-yl)ethyl phosphate. Reaction R09977. No gene is listed for this step.
(6) New starting compound: Aminoimidazole ribotide => 4-Amino-2-methyl-5-(phosphooxymethyl)pyrimidine. Aminoimidazole ribotide + S-Adenosyl-L-methionine <=> 4-Amino-2-methyl-5-(phosphooxymethyl)pyrimidine + 5'-Deoxyadenosine + L-Methionine + Formate + CO (R03472, EC 4.1.99.17). Catalysed by phosphomethylpyrimidine synthase: thiC (HCH_00137).
(7) 4-Amino-2-methyl-5-(phosphooxymethyl)pyrimidine => 4-Amino-5-hydroxymethyl-2-methylpyrimidine diphosphate. ATP + 4-Amino-2-methyl-5-(phosphooxymethyl)pyrimidine <=> ADP + 4-Amino-5-hydroxymethyl-2-methylpyrimidine diphosphate (R04509, EC 2.7.4.7). Catalysed by hydroxymethylpyrimidine kinase / phosphomethylpyrimidine kinase / thiamine-phosphate diphosphorylase: thiE (HCH_00141).
(8) 4-Amino-5-hydroxymethyl-2-methylpyrimidine diphosphate + 2-(2-Carboxy-4-methylthiazol-5-yl)ethyl phosphate => Thiamin monophosphate. 4-Amino-5-hydroxymethyl-2-methylpyrimidine diphosphate + 2-(2-Carboxy-4-methylthiazol-5-yl)ethyl phosphate <=> Thiamin monophosphate + Diphosphate + CO2 (R10712, EC 2.5.1.3). Catalysed by hydroxymethylpyrimidine kinase / phosphomethylpyrimidine kinase / thiamine-phosphate diphosphorylase: thiE.
(9) Thiamin monophosphate => Thiamin diphosphate. ATP + Thiamin monophosphate <=> ADP + Thiamin diphosphate (R00617, EC 2.7.4.16). Catalysed by thiamine-monophosphate kinase: thiL (HCH_05952).

## Reaction sequence 20 (genes listed for only part of it)
(1) Chorismate <=> 4-Hydroxybenzoate. Reaction R01302. No gene is listed for this step.
(2) 4-Hydroxybenzoate + all-trans-Polyprenyl diphosphate => 4-Hydroxy-3-polyprenylbenzoate. Reaction R05000 (ubiA), as in step 2 of reaction sequence 18.
(3) 4-Hydroxy-3-polyprenylbenzoate => 2-Polyprenylphenol. Reaction R04985 (ubiD, HCH_05796), as in step 3 of reaction sequence 18.
(4) 2-Polyprenylphenol => 2-Polyprenyl-6-hydroxyphenol. 2-Polyprenylphenol + Prephenate + Acceptor <=> 2-Polyprenyl-6-hydroxyphenol + Phenylpyruvate + CO2 + Reduced acceptor (R13439, EC 1.97.1.15). Catalysed by 2-(all-trans-polyprenyl)phenol 6-hydroxylase (prephenate) UbiU: HCH_02212; 2-(all-trans-polyprenyl)phenol 6-hydroxylase (prephenate) UbiV: HCH_02211.
(5) 2-Polyprenyl-6-hydroxyphenol => 2-Polyprenyl-6-methoxyphenol. Reaction R08769 (ubiG1), as in step 5 of reaction sequence 18.
(6) 2-Polyprenyl-6-methoxyphenol => 2-Methoxy-6-all-trans-polyprenyl-1,4-benzoquinol. 2-Polyprenyl-6-methoxyphenol + Prephenate + Acceptor <=> 2-Methoxy-6-all-trans-polyprenyl-1,4-benzoquinol + Phenylpyruvate + CO2 + Reduced acceptor (R13440, EC 1.97.1.15). Catalysed by 2-(all-trans-polyprenyl)phenol 6-hydroxylase (prephenate) UbiU: HCH_02212; 2-(all-trans-polyprenyl)phenol 6-hydroxylase (prephenate) UbiV: HCH_02211.
(7) 2-Methoxy-6-all-trans-polyprenyl-1,4-benzoquinol => 5-Methoxy-2-methyl-3-(all-trans-polyprenyl)benzene-1,4-diol. Reaction R09737 (ubiE), as in step 7 of reaction sequence 18.
(8) 5-Methoxy-2-methyl-3-(all-trans-polyprenyl)benzene-1,4-diol => 3-Demethylubiquinol. 5-Methoxy-2-methyl-3-(all-trans-polyprenyl)benzene-1,4-diol + Prephenate + Acceptor <=> 3-Demethylubiquinol + Phenylpyruvate + CO2 + Reduced acceptor (R13441, EC 1.97.1.15). Catalysed by 2-(all-trans-polyprenyl)phenol 6-hydroxylase (prephenate) UbiU: HCH_02212; 2-(all-trans-polyprenyl)phenol 6-hydroxylase (prephenate) UbiV: HCH_02211.
(9) 3-Demethylubiquinol => Ubiquinol. Reaction R12657 (ubiG1), as in step 9 of reaction sequence 18.

## Reaction sequence 21
(1) L-Glutamine => Carbamoyl phosphate. 2 ATP + L-Glutamine + HCO3- + H2O <=> 2 ADP + Orthophosphate + L-Glutamate + Carbamoyl phosphate (R00575, EC 6.3.5.5). Catalysed by carbamoyl-phosphate synthase large subunit: carB (HCH_01228); carbamoyl-phosphate synthase small subunit: carA (HCH_01227).
(2) Carbamoyl phosphate => N-Carbamoyl-L-aspartate. Carbamoyl phosphate + L-Aspartate <=> Orthophosphate + N-Carbamoyl-L-aspartate (R01397, EC 2.1.3.2). Catalysed by aspartate carbamoyltransferase catalytic subunit: pyrB (HCH_00553).
(3) N-Carbamoyl-L-aspartate => (S)-Dihydroorotate. (S)-Dihydroorotate + H2O <=> N-Carbamoyl-L-aspartate (R01993, EC 3.5.2.3). Catalysed by dihydroorotase: HCH_00554, HCH_01704, pyrC (HCH_04992).
(4) (S)-Dihydroorotate => Orotate. (S)-Dihydroorotate + Quinone <=> Orotate + Hydroquinone (R01868, EC 1.3.5.2). Catalysed by dihydroorotate dehydrogenase: pyrD (HCH_04965).
(5) Orotate + 5-Phospho-alpha-D-ribose 1-diphosphate => Orotidine 5'-phosphate. Orotidine 5'-phosphate + Diphosphate <=> Orotate + 5-Phospho-alpha-D-ribose 1-diphosphate (R01870, EC 2.4.2.10). Catalysed by orotate phosphoribosyltransferase: pyrE (HCH_06340).
(6) Orotidine 5'-phosphate => UMP. Orotidine 5'-phosphate <=> UMP + CO2 (R00965, EC 4.1.1.23). Catalysed by orotidine-5'-phosphate decarboxylase: HCH_04974.

## Reaction sequence 22 (genes listed for only part of it)
(1) L-Valine <=> 3-Methyl-2-oxobutanoic acid. L-Valine + 2-Oxoglutarate <=> 3-Methyl-2-oxobutanoic acid + L-Glutamate (R01214, EC 2.6.1.42). Catalysed by branched-chain amino acid aminotransferase: ilvE1 (HCH_01045), ilvE2 (HCH_06836).
(2) 3-Methyl-2-oxobutanoic acid => 2-Dehydropantoate. 5,10-Methylenetetrahydrofolate + 3-Methyl-2-oxobutanoic acid + H2O <=> Tetrahydrofolate + 2-Dehydropantoate (R01226, EC 2.1.2.11). Catalysed by 3-methyl-2-oxobutanoate hydroxymethyltransferase: panB1 (HCH_00810), panB2 (HCH_06264).
(3) 2-Dehydropantoate => (R)-Pantoate. (R)-Pantoate + NADP+ <=> 2-Dehydropantoate + NADPH + H+ (R02472, EC 1.1.1.169). Catalysed by 2-dehydropantoate 2-reductase: panE1 (HCH_00495), panE2 (HCH_01927).
(4) New starting compound: L-Aspartate => beta-Alanine. Reaction R00489. No gene is listed for this step.
(5) (R)-Pantoate + beta-Alanine => Pantothenate. ATP + (R)-Pantoate + beta-Alanine <=> AMP + Diphosphate + Pantothenate (R02473, EC 6.3.2.1). Catalysed by pantoate--beta-alanine ligase: panC (HCH_06265).

## Reaction sequence 23 (genes listed for only part of it)
(1) Tetrahydrofolate => 5,10-Methylenetetrahydrofolate. 5,10-Methylenetetrahydrofolate + Glycine + H2O <=> Tetrahydrofolate + L-Serine (R00945, EC 2.1.2.1). Catalysed by glycine hydroxymethyltransferase: HCH_03860, HCH_05959.
(2) 5,10-Methylenetetrahydrofolate <=> 5,10-Methenyltetrahydrofolate. 5,10-Methylenetetrahydrofolate + NADP+ <=> 5,10-Methenyltetrahydrofolate + NADPH (R01220, EC 1.5.1.5). Catalysed by methylenetetrahydrofolate dehydrogenase (NADP+) / methenyltetrahydrofolate cyclohydrolase: folD (HCH_02155).
(3) 5,10-Methenyltetrahydrofolate <=> 10-Formyltetrahydrofolate. 5,10-Methenyltetrahydrofolate + H2O <=> 10-Formyltetrahydrofolate + H+ (R01655, EC 3.5.4.9). Catalysed by methylenetetrahydrofolate dehydrogenase (NADP+) / methenyltetrahydrofolate cyclohydrolase: folD.
(4) 10-Formyltetrahydrofolate => Tetrahydrofolate. Reaction R00943. No gene is listed for this step.

## Further reactions
* 1,4-Dihydroxy-2-naphthoate + all-trans-Polyprenyl diphosphate => Demethylmenaquinol. all-trans-Polyprenyl diphosphate + 1,4-Dihydroxy-2-naphthoate <=> Demethylmenaquinol + Diphosphate + CO2 (R10757, EC 2.5.1.74). Catalysed by 1,4-dihydroxy-2-naphthoate polyprenyltransferase: HCH_05211.
* Demethylmenaquinol => Menaquinol. Demethylmenaquinol + S-Adenosyl-L-methionine <=> Menaquinol + S-Adenosyl-L-homocysteine (R09736, EC 2.1.1.163). Catalysed by demethylmenaquinone methyltransferase / 2-methoxy-6-polyprenyl-1,4-benzoquinol methylase: ubiE.
* Coproporphyrin III => Fe-coproporphyrin III. Fe-coproporphyrin III + 2 H+ <=> Coproporphyrin III + Fe2+ (R11329, EC 4.99.1.9). Catalysed by protoporphyrin/coproporphyrin ferrochelatase: hemH.
* D-Glucose 1-phosphate => UDP-glucose. UTP + D-Glucose 1-phosphate <=> Diphosphate + UDP-glucose (R00289, EC 2.7.7.9). Catalysed by UTP--glucose-1-phosphate uridylyltransferase: galU (HCH_04897).
* UDP-glucose => UDP-glucuronate. UDP-glucose + H2O + 2 NAD+ <=> UDP-glucuronate + 2 NADH + 2 H+ (R00286, EC 1.1.1.22). Catalysed by UDPglucose 6-dehydrogenase: ugd (HCH_04682), HCH_04938.
* L-Gulono-1,4-lactone => Ascorbate. L-Gulono-1,4-lactone + Oxygen <=> Ascorbate + Hydrogen peroxide (R10053, EC 1.1.3.8). Catalysed by L-gulonolactone oxidase: HCH_04675.
* Thiamin monophosphate => Thiamine. Thiamin monophosphate + H2O <=> Thiamine + Orthophosphate (R02135, EC 3.1.3.1). Catalysed by alkaline phosphatase: HCH_05826.
* 8-Amino-7-(carboxyamino)nonanoate => Dethiobiotin. 8-Amino-7-(carboxyamino)nonanoate + ATP <=> Dethiobiotin + ADP + Orthophosphate (R12934, EC 6.3.3.3). Catalysed by dethiobiotin synthetase: bioD.
* Siroheme => 12,18-Didecarboxysiroheme. Siroheme <=> 12,18-Didecarboxysiroheme + 2 CO2 (R12000, EC 4.1.1.111). Catalysed by siroheme decarboxylase: HCH_04419, HCH_04420, HCH_04421, HCH_04422.
* Chorismate => 4-Amino-4-deoxychorismate. Chorismate + L-Glutamine <=> 4-Amino-4-deoxychorismate + L-Glutamate (R01716, EC 2.6.1.85). Catalysed by para-aminobenzoate synthetase component I: pabB (HCH_02662).
* 4-Amino-4-deoxychorismate => 4-Aminobenzoate. 4-Amino-4-deoxychorismate <=> 4-Aminobenzoate + Pyruvate (R05553, EC 4.1.3.38). Catalysed by 4-amino-4-deoxychorismate lyase: pabC (HCH_02146).
* Phylloquinone => Phylloquinol. Phylloquinone + NADH + H+ <=> Phylloquinol + NAD+ (R03816, EC 1.6.5.2). Catalysed by NAD(P)H dehydrogenase (quinone): HCH_03407; NAD(P)H dehydrogenase (quinone): HCH_01857; NAD(P)H dehydrogenase (quinone): HCH_01282.
* Heme => Heme O. Heme + H2O + trans,trans-Farnesyl diphosphate <=> Heme O + Diphosphate (R07411, EC 2.5.1.141). Catalysed by heme o synthase: cyoE (HCH_00054).
* Heme O => Heme A. Heme O + H2O + 2 Acceptor <=> Heme A + 2 Reduced acceptor (R07412, EC 1.17.99.9). Catalysed by heme a synthase: HCH_00053.
* GTP => 7,8-Dihydroneopterin 3'-triphosphate. GTP + H2O <=> 7,8-Dihydroneopterin 3'-triphosphate + Formate (R00424, EC 3.5.4.16). Catalysed by GTP cyclohydrolase IA: folE; GTP cyclohydrolase IB: HCH_01706.
* 4-Methyl-5-(2-phosphooxyethyl)thiazole + 4-Amino-5-hydroxymethyl-2-methylpyrimidine diphosphate => Thiamin monophosphate. 4-Amino-5-hydroxymethyl-2-methylpyrimidine diphosphate + 4-Methyl-5-(2-phosphooxyethyl)thiazole <=> Diphosphate + Thiamin monophosphate (R03223, EC 2.5.1.3). Catalysed by hydroxymethylpyrimidine kinase / phosphomethylpyrimidine kinase / thiamine-phosphate diphosphorylase: thiE.
* Menaquinone => Menaquinol. Menaquinone + H+ + NADH <=> Menaquinol + NAD+ (R02964, EC 1.6.5.2). Catalysed by NAD(P)H dehydrogenase (quinone): HCH_03407; NAD(P)H dehydrogenase (quinone): HCH_01857; NAD(P)H dehydrogenase (quinone): HCH_01282.
* NAD+ => NADP+. ATP + NAD+ <=> ADP + NADP+ (R00104, EC 2.7.1.23). Catalysed by NAD+ kinase: HCH_04592.
* Dihydrofolate <=> Folate. Dihydrofolate + NAD+ <=> Folate + NADH + H+ (R02235, EC 1.5.1.3). Catalysed by dihydrofolate reductase: HCH_05856.
* Folate => Tetrahydrofolate. Tetrahydrofolate + 2 NAD+ <=> Folate + 2 NADH + 2 H+ (R00937, EC 1.5.1.3). Catalysed by dihydrofolate reductase: HCH_05856.
* Tetrahydrofolate <=> THF-L-glutamate. ATP + Tetrahydrofolate + L-Glutamate <=> ADP + Orthophosphate + THF-L-glutamate (R00942, EC 6.3.2.17). Catalysed by dihydrofolate synthase / folylpolyglutamate synthase: folC.
* Folate => Tetrahydrofolate. Tetrahydrofolate + 2 NADP+ <=> Folate + 2 NADPH + 2 H+ (R00940, EC 1.5.1.3). Catalysed by dihydrofolate reductase: HCH_05856.
* Dihydrofolate <=> Folate. Dihydrofolate + NADP+ <=> Folate + NADPH + H+ (R02236, EC 1.5.1.3). Catalysed by dihydrofolate reductase: HCH_05856.
* UDP-glucuronate <=> UDP-D-galacturonate (R01385, EC 5.1.3.6). Catalysed by UDP-glucuronate 4-epimerase: HCH_04902.
* 4-Amino-5-hydroxymethyl-2-methylpyrimidine => 4-Amino-2-methyl-5-(phosphooxymethyl)pyrimidine. ATP + 4-Amino-5-hydroxymethyl-2-methylpyrimidine <=> ADP + 4-Amino-2-methyl-5-(phosphooxymethyl)pyrimidine (R03471, EC 2.7.1.49). Catalysed by hydroxymethylpyrimidine kinase / phosphomethylpyrimidine kinase / thiamine-phosphate diphosphorylase: thiE.
* Enzyme N6-(dihydrolipoyl)lysine <=> Enzyme N6-(lipoyl)lysine. Enzyme N6-(dihydrolipoyl)lysine + NAD+ <=> Enzyme N6-(lipoyl)lysine + NADH + H+ (R07618, EC 1.8.1.4). Catalysed by dihydrolipoyl dehydrogenase: HCH_00152, lpdA1 (HCH_00873), lpdA2 (HCH_04743).
* L-Methionine => S-Adenosyl-L-methionine. Orthophosphate + Diphosphate + S-Adenosyl-L-methionine <=> ATP + L-Methionine + H2O (R00177, EC 2.5.1.6). Catalysed by S-adenosylmethionine synthetase: metK (HCH_01533).
* Cob(I)alamin => Cobamide coenzyme. ATP + Cob(I)alamin <=> Triphosphate + Cobamide coenzyme (R01492, EC 2.5.1.17). Catalysed by cob(I)alamin adenosyltransferase: HCH_01926; cob(I)alamin adenosyltransferase: cobO.
* 3-(4-Hydroxyphenyl)pyruvate => Homogentisate. 3-(4-Hydroxyphenyl)pyruvate + Oxygen <=> Homogentisate + CO2 (R02521, EC 1.13.11.27). Catalysed by 4-hydroxyphenylpyruvate dioxygenase: hppD (HCH_00955).
* L-Cysteine => [Enzyme]-S-sulfanylcysteine. [Enzyme]-cysteine + L-Cysteine <=> [Enzyme]-S-sulfanylcysteine + L-Alanine (R07460, EC 2.8.1.7). Catalysed by cysteine desulfurase: HCH_04461.
* Reduced FMN => Dimethylbenzimidazole. Reduced FMN + Oxygen <=> Dimethylbenzimidazole + D-Erythrose 4-phosphate + H2O (R09083, EC 1.13.11.79). Catalysed by 5,6-dimethylbenzimidazole synthase: HCH_06460.
* 7,8-Dihydrobiopterin => Tetrahydrobiopterin. Tetrahydrobiopterin + NADP+ <=> 7,8-Dihydrobiopterin + NADPH + H+ (R11765, EC 1.5.1.3). Catalysed by dihydrofolate reductase: HCH_05856.
* THF-polyglutamate <=> THF-polyglutamate. ATP + THF-polyglutamate(n) + L-Glutamate <=> ADP + Orthophosphate + THF-polyglutamate(n+1) (R04241, EC 6.3.2.17). Catalysed by dihydrofolate synthase / folylpolyglutamate synthase: folC.

## Other genes on the map
* HCH_02213: putative lipid carrier protein [K24843]

This pathway is Biosynthesis of cofactors - Hahella chejuensis.
KEGG pathway hch01240

## Modules complete in this genome
* Tetrahydrofolate biosynthesis, GTP => THF (M00126)
* Adenine ribonucleotide biosynthesis, IMP => ADP,ATP (M00049)
* Pyrimidine ribonucleotide biosynthesis, UMP => UDP/UTP,CDP/CTP (M00052)
* NAD biosynthesis, aspartate => quinolinate => NAD (M00115)
* Glutathione biosynthesis, glutamate => glutathione (M00118)
* Coenzyme A biosynthesis, pantothenate => CoA (M00120)
* Heme biosynthesis, plants and bacteria, glutamate => heme (M00121)
* Cobalamin biosynthesis, cobyrinate a,c-diamide => cobalamin (M00122)
* Biotin biosynthesis, pimeloyl-ACP/CoA => biotin (M00123)
* Pyridoxal phosphate biosynthesis, erythrose-4P => pyridoxal-P (M00124)
* Pimeloyl-ACP biosynthesis, BioC-BioH pathway, malonyl-ACP => pimeloyl-ACP (M00572)
* Siroheme biosynthesis, glutamyl-tRNA => siroheme (M00846)
* Lipoic acid biosynthesis, plants and bacteria, octanoyl-ACP => dihydrolipoyl-E2/H (M00881)
* Molybdenum cofactor biosynthesis, GTP => molybdenum cofactor (M00880)
